Diacylglycerol O-acyltransferase 1 (gene DGAT1, UniProt O75907, HMDBP00243, locus 8q24.3); also called ACAT-related gene product 1, Diglyceride acyltransferase, Acyl-CoA retinol O-fatty-acyltransferase, ARAT, Retinol O-fatty-acyltransferase (part 71 of 114)

Organism: Homo sapiens

Pathways
De Novo Triacylglycerol Biosynthesis TG(a-21:0/a-21:0/a-21:0) (SMP38344); De Novo Triacylglycerol Biosynthesis TG(a-21:0/a-21:0/a-25:0) (SMP38345); De Novo Triacylglycerol Biosynthesis TG(a-21:0/a-21:0/i-12:0) (SMP38346); De Novo Triacylglycerol Biosynthesis TG(a-21:0/a-21:0/i-13:0) (SMP38347); De Novo Triacylglycerol Biosynthesis TG(a-21:0/a-21:0/i-14:0) (SMP38348); De Novo Triacylglycerol Biosynthesis TG(a-21:0/a-21:0/i-15:0) (SMP38349); De Novo Triacylglycerol Biosynthesis TG(a-21:0/a-21:0/i-16:0) (SMP38350); De Novo Triacylglycerol Biosynthesis TG(a-21:0/a-21:0/i-17:0) (SMP38351); De Novo Triacylglycerol Biosynthesis TG(a-21:0/a-21:0/i-18:0) (SMP38352); De Novo Triacylglycerol Biosynthesis TG(a-21:0/a-21:0/i-19:0) (SMP38353); De Novo Triacylglycerol Biosynthesis TG(a-21:0/a-21:0/i-20:0) (SMP38354); De Novo Triacylglycerol Biosynthesis TG(a-21:0/a-21:0/i-21:0) (SMP38355); De Novo Triacylglycerol Biosynthesis TG(a-21:0/a-21:0/i-22:0) (SMP38356); De Novo Triacylglycerol Biosynthesis TG(a-21:0/a-21:0/i-24:0) (SMP38357); De Novo Triacylglycerol Biosynthesis TG(a-21:0/a-25:0/10:0) (SMP38358); De Novo Triacylglycerol Biosynthesis TG(a-21:0/a-25:0/12:0) (SMP38359); De Novo Triacylglycerol Biosynthesis TG(a-21:0/a-25:0/13:0) (SMP38360); De Novo Triacylglycerol Biosynthesis TG(a-21:0/a-25:0/14:0) (SMP38361); De Novo Triacylglycerol Biosynthesis TG(a-21:0/a-25:0/15:0) (SMP38362); De Novo Triacylglycerol Biosynthesis TG(a-21:0/a-25:0/16:0) (SMP38363); De Novo Triacylglycerol Biosynthesis TG(a-21:0/a-25:0/17:0) (SMP38364); De Novo Triacylglycerol Biosynthesis TG(a-21:0/a-25:0/18:0) (SMP38365); De Novo Triacylglycerol Biosynthesis TG(a-21:0/a-25:0/19:0) (SMP38366); De Novo Triacylglycerol Biosynthesis TG(a-21:0/a-25:0/20:0) (SMP38367); De Novo Triacylglycerol Biosynthesis TG(a-21:0/a-25:0/21:0) (SMP38368); De Novo Triacylglycerol Biosynthesis TG(a-21:0/a-25:0/22:0) (SMP38369); De Novo Triacylglycerol Biosynthesis TG(a-21:0/a-25:0/8:0) (SMP38370); De Novo Triacylglycerol Biosynthesis TG(a-21:0/a-25:0/a-13:0) (SMP38371); De Novo Triacylglycerol Biosynthesis TG(a-21:0/a-25:0/a-15:0) (SMP38372); De Novo Triacylglycerol Biosynthesis TG(a-21:0/a-25:0/a-17:0) (SMP38373); De Novo Triacylglycerol Biosynthesis TG(a-21:0/a-25:0/a-25:0) (SMP38374); De Novo Triacylglycerol Biosynthesis TG(a-21:0/a-25:0/i-12:0) (SMP38375); De Novo Triacylglycerol Biosynthesis TG(a-21:0/a-25:0/i-13:0) (SMP38376); De Novo Triacylglycerol Biosynthesis TG(a-21:0/a-25:0/i-14:0) (SMP38377); De Novo Triacylglycerol Biosynthesis TG(a-21:0/a-25:0/i-15:0) (SMP38378); De Novo Triacylglycerol Biosynthesis TG(a-21:0/a-25:0/i-16:0) (SMP38379); De Novo Triacylglycerol Biosynthesis TG(a-21:0/a-25:0/i-17:0) (SMP38380); De Novo Triacylglycerol Biosynthesis TG(a-21:0/a-25:0/i-18:0) (SMP38381); De Novo Triacylglycerol Biosynthesis TG(a-21:0/a-25:0/i-19:0) (SMP38382); De Novo Triacylglycerol Biosynthesis TG(a-21:0/a-25:0/i-20:0) (SMP38383); De Novo Triacylglycerol Biosynthesis TG(a-21:0/a-25:0/i-21:0) (SMP38384); De Novo Triacylglycerol Biosynthesis TG(a-21:0/a-25:0/i-22:0) (SMP38385); De Novo Triacylglycerol Biosynthesis TG(a-21:0/a-25:0/i-24:0) (SMP38386); De Novo Triacylglycerol Biosynthesis TG(a-21:0/i-12:0/10:0) (SMP38387); De Novo Triacylglycerol Biosynthesis TG(a-21:0/i-12:0/12:0) (SMP38388); De Novo Triacylglycerol Biosynthesis TG(a-21:0/i-12:0/13:0) (SMP38389); De Novo Triacylglycerol Biosynthesis TG(a-21:0/i-12:0/14:0) (SMP38390); De Novo Triacylglycerol Biosynthesis TG(a-21:0/i-12:0/15:0) (SMP38391); De Novo Triacylglycerol Biosynthesis TG(a-21:0/i-12:0/16:0) (SMP38392); De Novo Triacylglycerol Biosynthesis TG(a-21:0/i-12:0/17:0) (SMP38393); De Novo Triacylglycerol Biosynthesis TG(a-21:0/i-12:0/18:0) (SMP38394); De Novo Triacylglycerol Biosynthesis TG(a-21:0/i-12:0/19:0) (SMP38395); De Novo Triacylglycerol Biosynthesis TG(a-21:0/i-12:0/20:0) (SMP38396); De Novo Triacylglycerol Biosynthesis TG(a-21:0/i-12:0/21:0) (SMP38397); De Novo Triacylglycerol Biosynthesis TG(a-21:0/i-12:0/22:0) (SMP38398); De Novo Triacylglycerol Biosynthesis TG(a-21:0/i-12:0/8:0) (SMP38399); De Novo Triacylglycerol Biosynthesis TG(a-21:0/i-12:0/a-13:0) (SMP38400); De Novo Triacylglycerol Biosynthesis TG(a-21:0/i-12:0/a-15:0) (SMP38401); De Novo Triacylglycerol Biosynthesis TG(a-21:0/i-12:0/a-17:0) (SMP38402); De Novo Triacylglycerol Biosynthesis TG(a-21:0/i-12:0/a-25:0) (SMP38403); De Novo Triacylglycerol Biosynthesis TG(a-21:0/i-12:0/i-12:0) (SMP38404); De Novo Triacylglycerol Biosynthesis TG(a-21:0/i-12:0/i-13:0) (SMP38405); De Novo Triacylglycerol Biosynthesis TG(a-21:0/i-12:0/i-14:0) (SMP38406); De Novo Triacylglycerol Biosynthesis TG(a-21:0/i-12:0/i-15:0) (SMP38407); De Novo Triacylglycerol Biosynthesis TG(a-21:0/i-12:0/i-16:0) (SMP38408); De Novo Triacylglycerol Biosynthesis TG(a-21:0/i-12:0/i-17:0) (SMP38409); De Novo Triacylglycerol Biosynthesis TG(a-21:0/i-12:0/i-18:0) (SMP38410); De Novo Triacylglycerol Biosynthesis TG(a-21:0/i-12:0/i-19:0) (SMP38411); De Novo Triacylglycerol Biosynthesis TG(a-21:0/i-12:0/i-20:0) (SMP38412); De Novo Triacylglycerol Biosynthesis TG(a-21:0/i-12:0/i-21:0) (SMP38413); De Novo Triacylglycerol Biosynthesis TG(a-21:0/i-12:0/i-22:0) (SMP38414); De Novo Triacylglycerol Biosynthesis TG(a-21:0/i-12:0/i-24:0) (SMP38415); De Novo Triacylglycerol Biosynthesis TG(a-21:0/i-13:0/10:0) (SMP38416); De Novo Triacylglycerol Biosynthesis TG(a-21:0/i-13:0/12:0) (SMP38417); De Novo Triacylglycerol Biosynthesis TG(a-21:0/i-13:0/13:0) (SMP38418); De Novo Triacylglycerol Biosynthesis TG(a-21:0/i-13:0/14:0) (SMP38419); De Novo Triacylglycerol Biosynthesis TG(a-21:0/i-13:0/15:0) (SMP38420); De Novo Triacylglycerol Biosynthesis TG(a-21:0/i-13:0/16:0) (SMP38421); De Novo Triacylglycerol Biosynthesis TG(a-21:0/i-13:0/17:0) (SMP38422); De Novo Triacylglycerol Biosynthesis TG(a-21:0/i-13:0/18:0) (SMP38423); De Novo Triacylglycerol Biosynthesis TG(a-21:0/i-13:0/19:0) (SMP38424); De Novo Triacylglycerol Biosynthesis TG(a-21:0/i-13:0/20:0) (SMP38425); De Novo Triacylglycerol Biosynthesis TG(a-21:0/i-13:0/21:0) (SMP38426); De Novo Triacylglycerol Biosynthesis TG(a-21:0/i-13:0/22:0) (SMP38427); De Novo Triacylglycerol Biosynthesis TG(a-21:0/i-13:0/8:0) (SMP38428); De Novo Triacylglycerol Biosynthesis TG(a-21:0/i-13:0/a-13:0) (SMP38429); De Novo Triacylglycerol Biosynthesis TG(a-21:0/i-13:0/a-15:0) (SMP38430); De Novo Triacylglycerol Biosynthesis TG(a-21:0/i-13:0/a-17:0) (SMP38431); De Novo Triacylglycerol Biosynthesis TG(a-21:0/i-13:0/a-25:0) (SMP38432); De Novo Triacylglycerol Biosynthesis TG(a-21:0/i-13:0/i-12:0) (SMP38433); De Novo Triacylglycerol Biosynthesis TG(a-21:0/i-13:0/i-13:0) (SMP38434); De Novo Triacylglycerol Biosynthesis TG(a-21:0/i-13:0/i-14:0) (SMP38435); De Novo Triacylglycerol Biosynthesis TG(a-21:0/i-13:0/i-15:0) (SMP38436); De Novo Triacylglycerol Biosynthesis TG(a-21:0/i-13:0/i-16:0) (SMP38437); De Novo Triacylglycerol Biosynthesis TG(a-21:0/i-13:0/i-17:0) (SMP38438); De Novo Triacylglycerol Biosynthesis TG(a-21:0/i-13:0/i-18:0) (SMP38439); De Novo Triacylglycerol Biosynthesis TG(a-21:0/i-13:0/i-19:0) (SMP38440); De Novo Triacylglycerol Biosynthesis TG(a-21:0/i-13:0/i-20:0) (SMP38441); De Novo Triacylglycerol Biosynthesis TG(a-21:0/i-13:0/i-21:0) (SMP38442); De Novo Triacylglycerol Biosynthesis TG(a-21:0/i-13:0/i-22:0) (SMP38443); De Novo Triacylglycerol Biosynthesis TG(a-21:0/i-13:0/i-24:0) (SMP38444); De Novo Triacylglycerol Biosynthesis TG(a-21:0/i-14:0/10:0) (SMP38445); De Novo Triacylglycerol Biosynthesis TG(a-21:0/i-14:0/12:0) (SMP38446); De Novo Triacylglycerol Biosynthesis TG(a-21:0/i-14:0/13:0) (SMP38447); De Novo Triacylglycerol Biosynthesis TG(a-21:0/i-14:0/14:0) (SMP38448); De Novo Triacylglycerol Biosynthesis TG(a-21:0/i-14:0/15:0) (SMP38449); De Novo Triacylglycerol Biosynthesis TG(a-21:0/i-14:0/16:0) (SMP38450); De Novo Triacylglycerol Biosynthesis TG(a-21:0/i-14:0/17:0) (SMP38451); De Novo Triacylglycerol Biosynthesis TG(a-21:0/i-14:0/18:0) (SMP38452); De Novo Triacylglycerol Biosynthesis TG(a-21:0/i-14:0/19:0) (SMP38453); De Novo Triacylglycerol Biosynthesis TG(a-21:0/i-14:0/20:0) (SMP38454); De Novo Triacylglycerol Biosynthesis TG(a-21:0/i-14:0/21:0) (SMP38455); De Novo Triacylglycerol Biosynthesis TG(a-21:0/i-14:0/22:0) (SMP38456); De Novo Triacylglycerol Biosynthesis TG(a-21:0/i-14:0/8:0) (SMP38457); De Novo Triacylglycerol Biosynthesis TG(a-21:0/i-14:0/a-13:0) (SMP38458); De Novo Triacylglycerol Biosynthesis TG(a-21:0/i-14:0/a-15:0) (SMP38459); De Novo Triacylglycerol Biosynthesis TG(a-21:0/i-14:0/a-17:0) (SMP38460); De Novo Triacylglycerol Biosynthesis TG(a-21:0/i-14:0/a-25:0) (SMP38461); De Novo Triacylglycerol Biosynthesis TG(a-21:0/i-14:0/i-12:0) (SMP38462); De Novo Triacylglycerol Biosynthesis TG(a-21:0/i-14:0/i-13:0) (SMP38463); De Novo Triacylglycerol Biosynthesis TG(a-21:0/i-14:0/i-14:0) (SMP38464); De Novo Triacylglycerol Biosynthesis TG(a-21:0/i-14:0/i-15:0) (SMP38465); De Novo Triacylglycerol Biosynthesis TG(a-21:0/i-14:0/i-16:0) (SMP38466); De Novo Triacylglycerol Biosynthesis TG(a-21:0/i-14:0/i-17:0) (SMP38467); De Novo Triacylglycerol Biosynthesis TG(a-21:0/i-14:0/i-18:0) (SMP38468); De Novo Triacylglycerol Biosynthesis TG(a-21:0/i-14:0/i-19:0) (SMP38469); De Novo Triacylglycerol Biosynthesis TG(a-21:0/i-14:0/i-20:0) (SMP38470); De Novo Triacylglycerol Biosynthesis TG(a-21:0/i-14:0/i-21:0) (SMP38471); De Novo Triacylglycerol Biosynthesis TG(a-21:0/i-14:0/i-22:0) (SMP38472); De Novo Triacylglycerol Biosynthesis TG(a-21:0/i-14:0/i-24:0) (SMP38473); De Novo Triacylglycerol Biosynthesis TG(a-21:0/i-15:0/10:0) (SMP38474); De Novo Triacylglycerol Biosynthesis TG(a-21:0/i-15:0/12:0) (SMP38475); De Novo Triacylglycerol Biosynthesis TG(a-21:0/i-15:0/13:0) (SMP38476); De Novo Triacylglycerol Biosynthesis TG(a-21:0/i-15:0/14:0) (SMP38477); De Novo Triacylglycerol Biosynthesis TG(a-21:0/i-15:0/15:0) (SMP38478); De Novo Triacylglycerol Biosynthesis TG(a-21:0/i-15:0/16:0) (SMP38479); De Novo Triacylglycerol Biosynthesis TG(a-21:0/i-15:0/17:0) (SMP38480); De Novo Triacylglycerol Biosynthesis TG(a-21:0/i-15:0/18:0) (SMP38481); De Novo Triacylglycerol Biosynthesis TG(a-21:0/i-15:0/19:0) (SMP38482); De Novo Triacylglycerol Biosynthesis TG(a-21:0/i-15:0/20:0) (SMP38483); De Novo Triacylglycerol Biosynthesis TG(a-21:0/i-15:0/21:0) (SMP38484); De Novo Triacylglycerol Biosynthesis TG(a-21:0/i-15:0/22:0) (SMP38485); De Novo Triacylglycerol Biosynthesis TG(a-21:0/i-15:0/8:0) (SMP38486); De Novo Triacylglycerol Biosynthesis TG(a-21:0/i-15:0/a-13:0) (SMP38487); De Novo Triacylglycerol Biosynthesis TG(a-21:0/i-15:0/a-15:0) (SMP38488); De Novo Triacylglycerol Biosynthesis TG(a-21:0/i-15:0/a-17:0) (SMP38489); De Novo Triacylglycerol Biosynthesis TG(a-21:0/i-15:0/a-25:0) (SMP38490); De Novo Triacylglycerol Biosynthesis TG(a-21:0/i-15:0/i-12:0) (SMP38491); De Novo Triacylglycerol Biosynthesis TG(a-21:0/i-15:0/i-13:0) (SMP38492); De Novo Triacylglycerol Biosynthesis TG(a-21:0/i-15:0/i-14:0) (SMP38493); De Novo Triacylglycerol Biosynthesis TG(a-21:0/i-15:0/i-15:0) (SMP38494); De Novo Triacylglycerol Biosynthesis TG(a-21:0/i-15:0/i-16:0) (SMP38495); De Novo Triacylglycerol Biosynthesis TG(a-21:0/i-15:0/i-17:0) (SMP38496); De Novo Triacylglycerol Biosynthesis TG(a-21:0/i-15:0/i-18:0) (SMP38497); De Novo Triacylglycerol Biosynthesis TG(a-21:0/i-15:0/i-19:0) (SMP38498); De Novo Triacylglycerol Biosynthesis TG(a-21:0/i-15:0/i-20:0) (SMP38499); De Novo Triacylglycerol Biosynthesis TG(a-21:0/i-15:0/i-21:0) (SMP38500); De Novo Triacylglycerol Biosynthesis TG(a-21:0/i-15:0/i-22:0) (SMP38501); De Novo Triacylglycerol Biosynthesis TG(a-21:0/i-15:0/i-24:0) (SMP38502); De Novo Triacylglycerol Biosynthesis TG(a-21:0/i-16:0/10:0) (SMP38503); De Novo Triacylglycerol Biosynthesis TG(a-21:0/i-16:0/12:0) (SMP38504); De Novo Triacylglycerol Biosynthesis TG(a-21:0/i-16:0/13:0) (SMP38505); De Novo Triacylglycerol Biosynthesis TG(a-21:0/i-16:0/14:0) (SMP38506); De Novo Triacylglycerol Biosynthesis TG(a-21:0/i-16:0/15:0) (SMP38507); De Novo Triacylglycerol Biosynthesis TG(a-21:0/i-16:0/16:0) (SMP38508); De Novo Triacylglycerol Biosynthesis TG(a-21:0/i-16:0/17:0) (SMP38509); De Novo Triacylglycerol Biosynthesis TG(a-21:0/i-16:0/18:0) (SMP38510); De Novo Triacylglycerol Biosynthesis TG(a-21:0/i-16:0/19:0) (SMP38511); De Novo Triacylglycerol Biosynthesis TG(a-21:0/i-16:0/20:0) (SMP38512); De Novo Triacylglycerol Biosynthesis TG(a-21:0/i-16:0/21:0) (SMP38513); De Novo Triacylglycerol Biosynthesis TG(a-21:0/i-16:0/22:0) (SMP38514); De Novo Triacylglycerol Biosynthesis TG(a-21:0/i-16:0/8:0) (SMP38515); De Novo Triacylglycerol Biosynthesis TG(a-21:0/i-16:0/a-13:0) (SMP38516); De Novo Triacylglycerol Biosynthesis TG(a-21:0/i-16:0/a-15:0) (SMP38517); De Novo Triacylglycerol Biosynthesis TG(a-21:0/i-16:0/a-17:0) (SMP38518); De Novo Triacylglycerol Biosynthesis TG(a-21:0/i-16:0/a-25:0) (SMP38519); De Novo Triacylglycerol Biosynthesis TG(a-21:0/i-16:0/i-12:0) (SMP38520); De Novo Triacylglycerol Biosynthesis TG(a-21:0/i-16:0/i-13:0) (SMP38521); De Novo Triacylglycerol Biosynthesis TG(a-21:0/i-16:0/i-14:0) (SMP38522); De Novo Triacylglycerol Biosynthesis TG(a-21:0/i-16:0/i-15:0) (SMP38523); De Novo Triacylglycerol Biosynthesis TG(a-21:0/i-16:0/i-16:0) (SMP38524); De Novo Triacylglycerol Biosynthesis TG(a-21:0/i-16:0/i-17:0) (SMP38525); De Novo Triacylglycerol Biosynthesis TG(a-21:0/i-16:0/i-18:0) (SMP38526); De Novo Triacylglycerol Biosynthesis TG(a-21:0/i-16:0/i-19:0) (SMP38527); De Novo Triacylglycerol Biosynthesis TG(a-21:0/i-16:0/i-20:0) (SMP38528); De Novo Triacylglycerol Biosynthesis TG(a-21:0/i-16:0/i-21:0) (SMP38529); De Novo Triacylglycerol Biosynthesis TG(a-21:0/i-16:0/i-22:0) (SMP38530); De Novo Triacylglycerol Biosynthesis TG(a-21:0/i-16:0/i-24:0) (SMP38531); De Novo Triacylglycerol Biosynthesis TG(a-21:0/i-17:0/10:0) (SMP38532); De Novo Triacylglycerol Biosynthesis TG(a-21:0/i-17:0/12:0) (SMP38533); De Novo Triacylglycerol Biosynthesis TG(a-21:0/i-17:0/13:0) (SMP38534); De Novo Triacylglycerol Biosynthesis TG(a-21:0/i-17:0/14:0) (SMP38535); De Novo Triacylglycerol Biosynthesis TG(a-21:0/i-17:0/15:0) (SMP38536); De Novo Triacylglycerol Biosynthesis TG(a-21:0/i-17:0/16:0) (SMP38537); De Novo Triacylglycerol Biosynthesis TG(a-21:0/i-17:0/17:0) (SMP38538); De Novo Triacylglycerol Biosynthesis TG(a-21:0/i-17:0/18:0) (SMP38539); De Novo Triacylglycerol Biosynthesis TG(a-21:0/i-17:0/19:0) (SMP38540); De Novo Triacylglycerol Biosynthesis TG(a-21:0/i-17:0/20:0) (SMP38541); De Novo Triacylglycerol Biosynthesis TG(a-21:0/i-17:0/21:0) (SMP38542); De Novo Triacylglycerol Biosynthesis TG(a-21:0/i-17:0/22:0) (SMP38543); De Novo Triacylglycerol Biosynthesis TG(a-21:0/i-17:0/8:0) (SMP38544); De Novo Triacylglycerol Biosynthesis TG(a-21:0/i-17:0/a-13:0) (SMP38545); De Novo Triacylglycerol Biosynthesis TG(a-21:0/i-17:0/a-15:0) (SMP38546); De Novo Triacylglycerol Biosynthesis TG(a-21:0/i-17:0/a-17:0) (SMP38547); De Novo Triacylglycerol Biosynthesis TG(a-21:0/i-17:0/a-25:0) (SMP38548); De Novo Triacylglycerol Biosynthesis TG(a-21:0/i-17:0/i-12:0) (SMP38549); De Novo Triacylglycerol Biosynthesis TG(a-21:0/i-17:0/i-13:0) (SMP38550); De Novo Triacylglycerol Biosynthesis TG(a-21:0/i-17:0/i-14:0) (SMP38551); De Novo Triacylglycerol Biosynthesis TG(a-21:0/i-17:0/i-15:0) (SMP38552); De Novo Triacylglycerol Biosynthesis TG(a-21:0/i-17:0/i-16:0) (SMP38553); De Novo Triacylglycerol Biosynthesis TG(a-21:0/i-17:0/i-17:0) (SMP38554); De Novo Triacylglycerol Biosynthesis TG(a-21:0/i-17:0/i-18:0) (SMP38555); De Novo Triacylglycerol Biosynthesis TG(a-21:0/i-17:0/i-19:0) (SMP38556); De Novo Triacylglycerol Biosynthesis TG(a-21:0/i-17:0/i-20:0) (SMP38557); De Novo Triacylglycerol Biosynthesis TG(a-21:0/i-17:0/i-21:0) (SMP38558); De Novo Triacylglycerol Biosynthesis TG(a-21:0/i-17:0/i-22:0) (SMP38559); De Novo Triacylglycerol Biosynthesis TG(a-21:0/i-17:0/i-24:0) (SMP38560); De Novo Triacylglycerol Biosynthesis TG(a-21:0/i-18:0/10:0) (SMP38561); De Novo Triacylglycerol Biosynthesis TG(a-21:0/i-18:0/12:0) (SMP38562); De Novo Triacylglycerol Biosynthesis TG(a-21:0/i-18:0/13:0) (SMP38563); De Novo Triacylglycerol Biosynthesis TG(a-21:0/i-18:0/14:0) (SMP38564); De Novo Triacylglycerol Biosynthesis TG(a-21:0/i-18:0/15:0) (SMP38565); De Novo Triacylglycerol Biosynthesis TG(a-21:0/i-18:0/16:0) (SMP38566); De Novo Triacylglycerol Biosynthesis TG(a-21:0/i-18:0/17:0) (SMP38567); De Novo Triacylglycerol Biosynthesis TG(a-21:0/i-18:0/18:0) (SMP38568); De Novo Triacylglycerol Biosynthesis TG(a-21:0/i-18:0/19:0) (SMP38569); De Novo Triacylglycerol Biosynthesis TG(a-21:0/i-18:0/20:0) (SMP38570); De Novo Triacylglycerol Biosynthesis TG(a-21:0/i-18:0/21:0) (SMP38571); De Novo Triacylglycerol Biosynthesis TG(a-21:0/i-18:0/22:0) (SMP38572); De Novo Triacylglycerol Biosynthesis TG(a-21:0/i-18:0/8:0) (SMP38573); De Novo Triacylglycerol Biosynthesis TG(a-21:0/i-18:0/a-13:0) (SMP38574); De Novo Triacylglycerol Biosynthesis TG(a-21:0/i-18:0/a-15:0) (SMP38575); De Novo Triacylglycerol Biosynthesis TG(a-21:0/i-18:0/a-17:0) (SMP38576); De Novo Triacylglycerol Biosynthesis TG(a-21:0/i-18:0/a-25:0) (SMP38577); De Novo Triacylglycerol Biosynthesis TG(a-21:0/i-18:0/i-12:0) (SMP38578); De Novo Triacylglycerol Biosynthesis TG(a-21:0/i-18:0/i-13:0) (SMP38579); De Novo Triacylglycerol Biosynthesis TG(a-21:0/i-18:0/i-14:0) (SMP38580); De Novo Triacylglycerol Biosynthesis TG(a-21:0/i-18:0/i-15:0) (SMP38581); De Novo Triacylglycerol Biosynthesis TG(a-21:0/i-18:0/i-16:0) (SMP38582); De Novo Triacylglycerol Biosynthesis TG(a-21:0/i-18:0/i-17:0) (SMP38583); De Novo Triacylglycerol Biosynthesis TG(a-21:0/i-18:0/i-18:0) (SMP38584); De Novo Triacylglycerol Biosynthesis TG(a-21:0/i-18:0/i-19:0) (SMP38585); De Novo Triacylglycerol Biosynthesis TG(a-21:0/i-18:0/i-20:0) (SMP38586); De Novo Triacylglycerol Biosynthesis TG(a-21:0/i-18:0/i-21:0) (SMP38587); De Novo Triacylglycerol Biosynthesis TG(a-21:0/i-18:0/i-22:0) (SMP38588); De Novo Triacylglycerol Biosynthesis TG(a-21:0/i-18:0/i-24:0) (SMP38589); De Novo Triacylglycerol Biosynthesis TG(a-21:0/i-19:0/10:0) (SMP38590); De Novo Triacylglycerol Biosynthesis TG(a-21:0/i-19:0/12:0) (SMP38591); De Novo Triacylglycerol Biosynthesis TG(a-21:0/i-19:0/13:0) (SMP38592); De Novo Triacylglycerol Biosynthesis TG(a-21:0/i-19:0/14:0) (SMP38593); De Novo Triacylglycerol Biosynthesis TG(a-21:0/i-19:0/15:0) (SMP38594); De Novo Triacylglycerol Biosynthesis TG(a-21:0/i-19:0/16:0) (SMP38595); De Novo Triacylglycerol Biosynthesis TG(a-21:0/i-19:0/17:0) (SMP38596); De Novo Triacylglycerol Biosynthesis TG(a-21:0/i-19:0/18:0) (SMP38597); De Novo Triacylglycerol Biosynthesis TG(a-21:0/i-19:0/19:0) (SMP38598); De Novo Triacylglycerol Biosynthesis TG(a-21:0/i-19:0/20:0) (SMP38599); De Novo Triacylglycerol Biosynthesis TG(a-21:0/i-19:0/21:0) (SMP38600); De Novo Triacylglycerol Biosynthesis TG(a-21:0/i-19:0/22:0) (SMP38601); De Novo Triacylglycerol Biosynthesis TG(a-21:0/i-19:0/8:0) (SMP38602); De Novo Triacylglycerol Biosynthesis TG(a-21:0/i-19:0/a-13:0) (SMP38603); De Novo Triacylglycerol Biosynthesis TG(a-21:0/i-19:0/a-15:0) (SMP38604); De Novo Triacylglycerol Biosynthesis TG(a-21:0/i-19:0/a-17:0) (SMP38605); De Novo Triacylglycerol Biosynthesis TG(a-21:0/i-19:0/a-25:0) (SMP38606); De Novo Triacylglycerol Biosynthesis TG(a-21:0/i-19:0/i-12:0) (SMP38607); De Novo Triacylglycerol Biosynthesis TG(a-21:0/i-19:0/i-13:0) (SMP38608); De Novo Triacylglycerol Biosynthesis TG(a-21:0/i-19:0/i-14:0) (SMP38609); De Novo Triacylglycerol Biosynthesis TG(a-21:0/i-19:0/i-15:0) (SMP38610); De Novo Triacylglycerol Biosynthesis TG(a-21:0/i-19:0/i-16:0) (SMP38611); De Novo Triacylglycerol Biosynthesis TG(a-21:0/i-19:0/i-17:0) (SMP38612); De Novo Triacylglycerol Biosynthesis TG(a-21:0/i-19:0/i-18:0) (SMP38613); De Novo Triacylglycerol Biosynthesis TG(a-21:0/i-19:0/i-19:0) (SMP38614); De Novo Triacylglycerol Biosynthesis TG(a-21:0/i-19:0/i-20:0) (SMP38615); De Novo Triacylglycerol Biosynthesis TG(a-21:0/i-19:0/i-21:0) (SMP38616); De Novo Triacylglycerol Biosynthesis TG(a-21:0/i-19:0/i-22:0) (SMP38617); De Novo Triacylglycerol Biosynthesis TG(a-21:0/i-19:0/i-24:0) (SMP38618); De Novo Triacylglycerol Biosynthesis TG(a-21:0/i-20:0/10:0) (SMP38619); De Novo Triacylglycerol Biosynthesis TG(a-21:0/i-20:0/12:0) (SMP38620); De Novo Triacylglycerol Biosynthesis TG(a-21:0/i-20:0/13:0) (SMP38621); De Novo Triacylglycerol Biosynthesis TG(a-21:0/i-20:0/14:0) (SMP38622); De Novo Triacylglycerol Biosynthesis TG(a-21:0/i-20:0/15:0) (SMP38623); De Novo Triacylglycerol Biosynthesis TG(a-21:0/i-20:0/16:0) (SMP38624); De Novo Triacylglycerol Biosynthesis TG(a-21:0/i-20:0/17:0) (SMP38625); De Novo Triacylglycerol Biosynthesis TG(a-21:0/i-20:0/18:0) (SMP38626); De Novo Triacylglycerol Biosynthesis TG(a-21:0/i-20:0/19:0) (SMP38627); De Novo Triacylglycerol Biosynthesis TG(a-21:0/i-20:0/20:0) (SMP38628); De Novo Triacylglycerol Biosynthesis TG(a-21:0/i-20:0/21:0) (SMP38629); De Novo Triacylglycerol Biosynthesis TG(a-21:0/i-20:0/22:0) (SMP38630); De Novo Triacylglycerol Biosynthesis TG(a-21:0/i-20:0/8:0) (SMP38631); De Novo Triacylglycerol Biosynthesis TG(a-21:0/i-20:0/a-13:0) (SMP38632); De Novo Triacylglycerol Biosynthesis TG(a-21:0/i-20:0/a-15:0) (SMP38633); De Novo Triacylglycerol Biosynthesis TG(a-21:0/i-20:0/a-17:0) (SMP38634); De Novo Triacylglycerol Biosynthesis TG(a-21:0/i-20:0/a-25:0) (SMP38635); De Novo Triacylglycerol Biosynthesis TG(a-21:0/i-20:0/i-12:0) (SMP38636); De Novo Triacylglycerol Biosynthesis TG(a-21:0/i-20:0/i-13:0) (SMP38637); De Novo Triacylglycerol Biosynthesis TG(a-21:0/i-20:0/i-14:0) (SMP38638); De Novo Triacylglycerol Biosynthesis TG(a-21:0/i-20:0/i-15:0) (SMP38639); De Novo Triacylglycerol Biosynthesis TG(a-21:0/i-20:0/i-16:0) (SMP38640); De Novo Triacylglycerol Biosynthesis TG(a-21:0/i-20:0/i-17:0) (SMP38641); De Novo Triacylglycerol Biosynthesis TG(a-21:0/i-20:0/i-18:0) (SMP38642); De Novo Triacylglycerol Biosynthesis TG(a-21:0/i-20:0/i-19:0) (SMP38643); De Novo Triacylglycerol Biosynthesis TG(a-21:0/i-20:0/i-20:0) (SMP38644); De Novo Triacylglycerol Biosynthesis TG(a-21:0/i-20:0/i-21:0) (SMP38645); De Novo Triacylglycerol Biosynthesis TG(a-21:0/i-20:0/i-22:0) (SMP38646); De Novo Triacylglycerol Biosynthesis TG(a-21:0/i-20:0/i-24:0) (SMP38647); De Novo Triacylglycerol Biosynthesis TG(a-21:0/i-21:0/10:0) (SMP38648); De Novo Triacylglycerol Biosynthesis TG(a-21:0/i-21:0/12:0) (SMP38649); De Novo Triacylglycerol Biosynthesis TG(a-21:0/i-21:0/13:0) (SMP38650); De Novo Triacylglycerol Biosynthesis TG(a-21:0/i-21:0/14:0) (SMP38651); De Novo Triacylglycerol Biosynthesis TG(a-21:0/i-21:0/15:0) (SMP38652); De Novo Triacylglycerol Biosynthesis TG(a-21:0/i-21:0/16:0) (SMP38653); De Novo Triacylglycerol Biosynthesis TG(a-21:0/i-21:0/17:0) (SMP38654); De Novo Triacylglycerol Biosynthesis TG(a-21:0/i-21:0/18:0) (SMP38655); De Novo Triacylglycerol Biosynthesis TG(a-21:0/i-21:0/19:0) (SMP38656); De Novo Triacylglycerol Biosynthesis TG(a-21:0/i-21:0/20:0) (SMP38657); De Novo Triacylglycerol Biosynthesis TG(a-21:0/i-21:0/21:0) (SMP38658); De Novo Triacylglycerol Biosynthesis TG(a-21:0/i-21:0/22:0) (SMP38659); De Novo Triacylglycerol Biosynthesis TG(a-21:0/i-21:0/8:0) (SMP38660); De Novo Triacylglycerol Biosynthesis TG(a-21:0/i-21:0/a-13:0) (SMP38661); De Novo Triacylglycerol Biosynthesis TG(a-21:0/i-21:0/a-15:0) (SMP38662); De Novo Triacylglycerol Biosynthesis TG(a-21:0/i-21:0/a-17:0) (SMP38663)